AGORA2 Staphylococcus aureus M1215: Heme synthesis
Organism: Staphylococcus aureus M1215
10 reactions and 10 genes.

1. glutamate-1-semialdehyde aminotransferase, EC 5.4.3.8
   L-Glutamate 1-semialdehyde <=> 5-Amino-4-oxopentanoate  (cytosol)
   Genes: U77_RS10175 or U77_RS09040
   MetaNetX MNXR2422

2. Porphobilinogen Synthase, EC 4.2.1.24
   2 5-Amino-4-oxopentanoate => 2 H2O + H+ + Porphobilinogen  (cytosol)
   Genes: U77_RS09045
   Rhea 24067; KEGG R00036; MetaNetX MNXR103095

3. Hydroxymethylbilane Synthase, EC 2.5.1.61, 4.3.1.8
   H2O + 4 Porphobilinogen => Hydroxymethylbilane + 4 Ammonium  (cytosol)
   Genes: U77_RS09055
   Rhea 13188; KEGG R00084; MetaNetX MNXR100658

4. Uroporphyrinogen-Iii Synthase, EC 4.2.1.75
   Hydroxymethylbilane => H2O + Uroporphyrinogen III  (cytosol)
   Genes: U77_RS09050
   KEGG R03165; MetaNetX MNXR105139

5. Uroporphyrinogen Decarboxylase (Uroporphyrinogen Iii), EC 4.1.1.37
   4 H+ + Uroporphyrinogen III => 4 CO2 + Coproporphyrinogen III  (cytosol)
   Genes: U77_RS09880
   KEGG R03197; MetaNetX MNXR105140

6. Coproporphyrinogen Oxidase (O2 Required), EC 1.3.3.3
   Coproporphyrinogen III + 2 H+ + O2 => 2 CO2 + 2 H2O + Protoporphyrinogen IX  (cytosol)
   Genes: U77_RS08640
   Rhea 18260; KEGG R03220; MetaNetX MNXR96880

7. protoporphyrin hydrolase, EC 1.3.3.4
   3 O2 + 2 Protoporphyrinogen IX => 6 H2O + 2 Protoporphyrin  (cytosol)
   Genes: U77_RS09870
   MetaNetX MNXR69777

8. Ferrochelatase, Cytosol
   Fe2+ + Protoporphyrin => 2 H+ + Protoheme  (cytosol)
   Genes: U77_RS09875
   MetaNetX MNXR70157

9. Heme O synthase, EC 2.5.1.-
   Farnesyl diphosphate + H2O + Protoheme => Heme O + Diphosphate  (cytosol)
   Genes: U77_RS06350
   MetaNetX MNXR83103

10. uroporphyrinogen decarboxylase (uroporphyrinogen I), EC 4.1.1.37
   UroporphyrinogenI + 4 H+ => 4 CO2 + Coproporphyrinogen I  (cytosol)
   Genes: U77_RS09880
   MetaNetX MNXR5289